AGORA2 Salmonella enterica subsp enterica serovar Anatum str 06 0532: Urea cycle
Organism: Salmonella enterica subsp enterica serovar Anatum str 06 0532
8 reactions and 20 genes.

1. N-acetylglutamate synthase, EC 2.3.1.1
   Acetyl-CoA + L-glutamate => N-acetyl-L-glutamate(2-) + CoA + H+  (cytosol)
   Genes: 1328326.3.4333_1.peg

2. Acetylornithine deacetylase, reversible, EC 3.5.1.14, 3.5.1.16
   N(2)-acetyl-L-ornithine + H2O <=> Acetate + Ornithine  (cytosol)
   Genes: 1328326.3.2464.peg or 1328326.3.3907_10.peg or 1328326.3.4124_14.peg

3. Glycine Amidinotransferase, Cytosolic, EC 2.1.4.1
   L-arginine + Glycine <=> guanidinoacetic acid + Ornithine  (cytosol)
   Genes: L089_RS0102025 or WP_000130175.1 or L089_RS0115255 or L089_RS0104350

4. ornithine carbamoyltransferase, EC 2.1.3.3
   Carbamoyl phosphate + Ornithine <=> L-citrulline + H+ + phosphate  (cytosol)
   Genes: 1328326.3.1018_21.peg or 1328326.3.1024_21.peg

5. Ornithine Decarboxylase, EC 4.1.1.17
   H+ + Ornithine => CO2 + Putrescine  (cytosol)
   Genes: (L089_RS0122175 or L089_RS0109640 or WP_001292402.1 or WP_023243687.1) or (WP_000132306.1 or WP_000056587.1 or L089_RS0121665 or L089_RS0106865)

6. Spermidine Synthase, EC 2.5.1.16
   S-Adenosylmethioninamine + Putrescine => 5-Methylthioadenosine + H+ + Spermidine  (cytosol)
   Genes: L089_RS0108260

7. N-acetyl-g-glutamyl-phosphate reductase, EC 1.2.1.38
   2-acetamido-5-oxopentanoate + NADP+ + phosphate <=> N-acetyl-L-gamma-glutamyl phosphate(3-) + H+ + NADPH  (cytosol)
   Genes: 1328326.3.405.peg

8. L-Glutamate 5-Semialdehyde Dehydratase (Spontaneous)
   L-Glutamate 5-semialdehyde => 1-Pyrroline-5-carboxylate + H2O + H+  (cytosol)

Genes: 1328326.3.4333_1.peg, 1328326.3.2464.peg, 1328326.3.3907_10.peg, 1328326.3.4124_14.peg, 1328326.3.405.peg, L089_RS0102025, WP_000130175.1, L089_RS0115255, L089_RS0104350, 1328326.3.1018_21.peg, 1328326.3.1024_21.peg, L089_RS0122175, L089_RS0109640, WP_001292402.1, WP_023243687.1, WP_000132306.1, WP_000056587.1, L089_RS0121665, L089_RS0106865, L089_RS0108260